output_pathwaytools_CFT073 (PaulineGHG/aucomana), a genome-scale metabolic model of an organism or community that the file does not name: subsystems with one or two reactions (part 2 of 5)

- L-isoleucine + 2-oxoglutarate <-> L-glutamate + (3S)-3-methyl-2-oxopentanoate in the cytosol. Branched-chain amino acid aminotransferase, encoded by c4692.
- ATP + 2-methylbutanoate + CoA -> diphosphate + AMP + (2S)-2-methylbutanoyl-CoA in the cytosol. Acetyl-coenzyme A synthetase, encoded by c5064.
Subsystem: L-isoleucine biosynthesis V

- L-isoleucine + 2-oxoglutarate <-> L-glutamate + (3S)-3-methyl-2-oxopentanoate in the cytosol. Branched-chain amino acid aminotransferase, encoded by c4692.
Subsystem: PWY-8184

- L-isoleucine + 2-oxoglutarate <-> L-glutamate + (3S)-3-methyl-2-oxopentanoate in the cytosol. Branched-chain amino acid aminotransferase, encoded by c4692.
Subsystem: anteiso-branched-chain fatty acid biosynthesis

- L-isoleucine + 2-oxoglutarate <-> L-glutamate + (3S)-3-methyl-2-oxopentanoate in the cytosol. Branched-chain amino acid aminotransferase, encoded by c4692.
Subsystem: L-isoleucine degradation II

- L-leucine + 2-oxoglutarate <-> L-glutamate + 4-methyl-2-oxopentanoate in the cytosol. Branched-chain amino acid aminotransferase, encoded by c4692.
Subsystem: L-leucine degradation III

- L-leucine + 2-oxoglutarate <-> L-glutamate + 4-methyl-2-oxopentanoate in the cytosol. Branched-chain amino acid aminotransferase, encoded by c4692.
Subsystem: L-leucine degradation IV (Stickland reaction)

- L-leucine + 2-oxoglutarate <-> L-glutamate + 4-methyl-2-oxopentanoate in the cytosol. Branched-chain amino acid aminotransferase, encoded by c4692.
Subsystem: odd iso-branched-chain fatty acid biosynthesis

- L-leucine + 2-oxoglutarate <-> L-glutamate + 4-methyl-2-oxopentanoate in the cytosol. Branched-chain amino acid aminotransferase, encoded by c4692.
- 3-methylbutanoyl-CoA + an oxidized electron-transfer flavoprotein + H+ -> 3-methylcrotonyl-CoA + a reduced electron-transfer flavoprotein in the cytosol. AidB protein, encoded by c5275.
Subsystem: L-leucine degradation I

- L-leucine + 2-oxoglutarate <-> L-glutamate + 4-methyl-2-oxopentanoate in the cytosol. Branched-chain amino acid aminotransferase, encoded by c4692.
Subsystem: L-leucine degradation V (oxidative Stickland reaction)

- L-valine + 2-oxoglutarate <-> L-glutamate + 3-methyl-2-oxobutanoate in the cytosol. Branched-chain amino acid aminotransferase, encoded by c4692.
Subsystem: even iso-branched-chain fatty acid biosynthesis

- L-valine + 2-oxoglutarate <-> L-glutamate + 3-methyl-2-oxobutanoate in the cytosol. Branched-chain amino acid aminotransferase, encoded by c4692.
- pyruvate + L-valine <-> L-alanine + 3-methyl-2-oxobutanoate in the cytosol. Valine--pyruvate aminotransferase, encoded by c4393.
Subsystem: L-alanine biosynthesis I

- L-valine + 2-oxoglutarate <-> L-glutamate + 3-methyl-2-oxobutanoate in the cytosol. Branched-chain amino acid aminotransferase, encoded by c4692.
Subsystem: L-valine degradation II

- L-valine + 2-oxoglutarate <-> L-glutamate + 3-methyl-2-oxobutanoate in the cytosol. Branched-chain amino acid aminotransferase, encoded by c4692.
Subsystem: L-valine degradation I

- L-valine + 2-oxoglutarate <-> L-glutamate + 3-methyl-2-oxobutanoate in the cytosol. Branched-chain amino acid aminotransferase, encoded by c4692.
Subsystem: L-valine degradation III (oxidative Stickland reaction)

- cis-dienelactone + H2O -> 2-maleylacetate + H+ in the cytosol. Putative carboxymethylenebutenolidase, encoded by c4771.
Subsystem: 3-chlorocatechol degradation II (ortho)

- cis-dienelactone + H2O -> 2-maleylacetate + H+ in the cytosol. Putative carboxymethylenebutenolidase, encoded by c4771.
Subsystem: 4-chlorocatechol degradation

- 2 hydrogen peroxide -> 2 H2O + dioxygen in the cytosol. Catalase HPII, encoded by (c4900) or (c2131).
- 2 superoxide + 2 H+ -> hydrogen peroxide + dioxygen in the cytosol. Superoxide dismutase [Cu-Zn] precursor, encoded by (c2038) or (c4859) or (c2050).
Subsystem: superoxide radicals degradation

- 2 hydrogen peroxide -> 2 H2O + dioxygen in the cytosol. Catalase HPII, encoded by (c4900) or (c2131).
Subsystem: methanol oxidation to formaldehyde IV

- ATP + CMP <-> ADP + CDP in the cytosol. Cytidylate kinase, encoded by c1048.
- CDP + ATP -> CTP + ADP in the cytosol. Nucleoside diphosphate kinase, encoded by c3041.
Subsystem: CMP phosphorylation

- UDP-α-D-glucose + cellulose -> cellulose + UDP in the cytosol. Cellulose synthase catalytic subunit (UDP-forming), encoded by c4345.
Subsystem: cellulose biosynthesis

- a citryl-holo [citrate lyase acyl-carrier protein] -> oxaloacetate + an acetyl-holo [citrate lyase acyl-carrier protein] + H+ in the cytosol. Citrate lyase, encoded by (c0704) or (c0706).
- citrate + an acetyl-holo [citrate lyase acyl-carrier protein] + H+ -> a citryl-holo [citrate lyase acyl-carrier protein] + acetate in the cytosol. Citrate lyase, encoded by (c0704) or (c0706).
Subsystem: citrate degradation

- 2 cob(II)alamin-[corrinoid adenosyltranferase] + a [reduced flavoprotein] -> 2 cob(I)alamin-[corrinoid adenosyltranferase] + an [oxidized flavoprotein] + 2 H+ in the cytosol. RXN-19334, no gene assigned.
- cob(I)alamin-[corrinoid adenosyltranferase] + ATP -> adenosylcob(III)alamin-[corrinoid adenosyltranferase] + triphosphate in the cytosol. Ethanolamine utilization cobalamin adenosyltransferase, encoded by (c1735) or (c2984).
Subsystem: cobalamin salvage (eukaryotic)

- adenosylcobinamide-GDP + α-ribazole 5'-phosphate -> adenosylcobalamin 5'-phosphate + GMP + H+ in the cytosol. Cobalamin [5'-phosphate] synthase, encoded by c2478.
- adenosylcobalamin 5'-phosphate + H2O -> adenosylcobalamin + phosphate in the cytosol. Alpha-ribazole-5'-phosphate phosphatase, encoded by c0729.
Subsystem: adenosylcobalamin biosynthesis from adenosylcobinamide-GDP II

- ATP + L-glutamine + UTP + H2O -> 2 H+ + ADP + phosphate + CTP + L-glutamate in the cytosol. CTP synthase, encoded by c3345.
Subsystem: UTP and CTP dephosphorylation I

- ATP + L-glutamine + UTP + H2O -> 2 H+ + ADP + phosphate + CTP + L-glutamate in the cytosol. CTP synthase, encoded by c3345.
Subsystem: UTP and CTP dephosphorylation II

- O-succinyl-L-homoserine + L-cysteine <-> L-cystathionine + H+ + succinate in the cytosol. Cystathionine gamma-synthase, encoded by c4892.
- L-cystathionine + H2O -> L-homocysteine + pyruvate + ammonium in the cytosol. Cystathionine beta-lyase, encoded by (c3742) or (c3407).
Subsystem: homocysteine and cysteine interconversion

- cytosine + H+ + H2O -> uracil + ammonium in the cytosol. Cytosine deaminase, encoded by c0456.
Subsystem: pyrimidine ribonucleosides salvage III

- cytosine + H+ + H2O -> uracil + ammonium in the cytosol. Cytosine deaminase, encoded by c0456.
Subsystem: pyrimidine nucleobases salvage II

- H+ + cytidine + H2O -> uridine + ammonium in the cytosol. Cytidine deaminase, encoded by c2675.
Subsystem: pyrimidine ribonucleosides salvage II

- H+ + cytidine + H2O -> uridine + ammonium in the cytosol. Cytidine deaminase, encoded by c2675.
- phosphate + uridine <-> α-D-ribose-1-phosphate + uracil in the cytosol. Uridine phosphorylase, encoded by c4773.
Subsystem: pyrimidine ribonucleosides degradation

- 2-deoxy-α-D-ribose 1-phosphate <-> 2-deoxy-D-ribose 5-phosphate in the cytosol. D-deoxyribose 1,5-phosphomutase, encoded by c5467.
- 2-deoxy-D-ribose 5-phosphate <-> acetaldehyde + D-glyceraldehyde 3-phosphate in the cytosol. Deoxyribose-phosphate aldolase, encoded by c5465.
Subsystem: 2'-deoxy-alpha-D-ribose 1-phosphate degradation

- dADP + ATP -> dATP + ADP in the cytosol. Nucleoside diphosphate kinase, encoded by c3041.
- dGDP + ATP -> dGTP + ADP in the cytosol. Nucleoside diphosphate kinase, encoded by c3041.
Subsystem: purine deoxyribonucleosides salvage

- D-ribulose 1-phosphate -> glycolaldehyde + glycerone phosphate in the cytosol. L-fuculose phosphate aldolase, encoded by c3368.
- D-Arabinose <-> D-ribulose in the cytosol. L-fucose isomerase, encoded by c3371.
Subsystem: D-arabinose degradation I

- D-Arabinose <-> D-ribulose in the cytosol. L-fucose isomerase, encoded by c3371.
Subsystem: D-arabinose degradation II

- 2-dehydro-3-deoxy-D-galactonate + ATP -> H+ + 2-dehydro-3-deoxy-D-galactonate 6-phosphate + ADP in the cytosol. 2-dehydro-3-deoxygalactonokinase, encoded by c4615.
Subsystem: D-galactonate degradation

- 2-dehydro-3-deoxy-D-galactonate + ATP -> H+ + 2-dehydro-3-deoxy-D-galactonate 6-phosphate + ADP in the cytosol. 2-dehydro-3-deoxygalactonokinase, encoded by c4615.
Subsystem: L-glucose degradation

- 2-dehydro-3-deoxy-D-gluconate + ATP -> H+ + 2-dehydro-3-deoxy-D-gluconate 6-phosphate + ADP in the cytosol. 2-dehydro-3-deoxygluconokinase, encoded by c4337.
Subsystem: alginate degradation

- 2-dehydro-3-deoxy-D-gluconate + ATP -> H+ + 2-dehydro-3-deoxy-D-gluconate 6-phosphate + ADP in the cytosol. 2-dehydro-3-deoxygluconokinase, encoded by c4337.
- 2-dehydro-3-deoxy-D-gluconate 6-phosphate -> pyruvate + D-glyceraldehyde 3-phosphate in the cytosol. KHG/KDPG aldolase, encoded by c2263.
Subsystem: 3,6-anhydro-alpha-L-galactopyranose degradation

- 2-deoxy-D-ribose 5-phosphate <-> acetaldehyde + D-glyceraldehyde 3-phosphate in the cytosol. Deoxyribose-phosphate aldolase, encoded by c5465.
Subsystem: 2-deoxy-D-ribose degradation I

- H+ + 4'-phosphopantetheine + ATP -> 3'-dephospho-CoA + diphosphate in the cytosol. Phosphopantetheine adenylyltransferase, encoded by c4458.
- 3'-dephospho-CoA + ATP -> H+ + CoA + ADP in the cytosol. Dephospho-CoA kinase, encoded by c0123.
Subsystem: coenzyme A biosynthesis II (eukaryotic)

- H+ + 4'-phosphopantetheine + ATP -> 3'-dephospho-CoA + diphosphate in the cytosol. Phosphopantetheine adenylyltransferase, encoded by c4458.
- 3'-dephospho-CoA + ATP -> H+ + CoA + ADP in the cytosol. Dephospho-CoA kinase, encoded by c0123.
Subsystem: coenzyme A biosynthesis I (prokaryotic)

- GDP + a reduced thioredoxin -> dGDP + an oxidized thioredoxin + H2O in the cytosol. Ribonucleoside-diphosphate reductase 1, encoded by (c3229) or (c2776) or (c3228) or (c2777).
- dGDP + ATP -> dGTP + ADP in the cytosol. Nucleoside diphosphate kinase, encoded by c3041.
Subsystem: guanosine deoxyribonucleotides de novo biosynthesis I

- ATP + 2,3-dihydroxybenzoate + H+ -> (2,3-dihydroxybenzoyl)adenylate + diphosphate in the cytosol. Enterobactin synthetase component E, encoded by (c2433) or (c0673) or (c0681).
Subsystem: anguibactin biosynthesis

- ATP + 2,3-dihydroxybenzoate + H+ -> (2,3-dihydroxybenzoyl)adenylate + diphosphate in the cytosol. Enterobactin synthetase component E, encoded by (c2433) or (c0673) or (c0681).
Subsystem: vibriobactin biosynthesis

- ATP + 2,3-dihydroxybenzoate + H+ -> (2,3-dihydroxybenzoyl)adenylate + diphosphate in the cytosol. Enterobactin synthetase component E, encoded by (c2433) or (c0673) or (c0681).
- L-serine + ATP + H+ -> (L-seryl)adenylate + diphosphate in the cytosol. Enterobactin synthetase component E, encoded by (c2433) or (c0673) or (c0681).
Subsystem: vanchrobactin biosynthesis

- ATP + 2,3-dihydroxybenzoate + H+ -> (2,3-dihydroxybenzoyl)adenylate + diphosphate in the cytosol. Enterobactin synthetase component E, encoded by (c2433) or (c0673) or (c0681).
Subsystem: acinetobactin biosynthesis

- ATP + 2,3-dihydroxybenzoate + H+ -> (2,3-dihydroxybenzoyl)adenylate + diphosphate in the cytosol. Enterobactin synthetase component E, encoded by (c2433) or (c0673) or (c0681).
Subsystem: bacillibactin biosynthesis

- ATP + a 1,2-diacyl-sn-glycerol -> H+ + a 1,2-diacyl-sn-glycerol 3-phosphate + ADP in the cytosol. Diacylglycerol kinase, encoded by c5013.
Subsystem: phosphatidate metabolism, as a signaling molecule

- 2-chloro-trans-dienelactone + H2O -> 2-chloromaleylacetate + H+ in the cytosol. Putative carboxymethylenebutenolidase, encoded by c4771.
Subsystem: 1,4-dichlorobenzene degradation

- 13-sophorosyloxydocosanoate 6',6''-diacetate + H2O -> H+ + 13-[O(2')-β-D-glucopyranosyl-β-D-glucopyranosyloxy]docosanoate O(6'')-acetate + acetate in the cytosol. 13-sophorosyloxydocosanoate 6',6''-diacetate-esterase, encoded by c0596.
- 13-[O(2')-β-D-glucopyranosyl-β-D-glucopyranosyloxy]docosanoate O(6'')-acetate + H2O -> H+ + sophorosyloxydocosanoate + acetate in the cytosol. 13-[O(2')-β-D-glucopyranosyl-β-D-glucopyranosyloxy]docosanoate O(6'')-acetate-esterase, encoded by c0596.
Subsystem: sophorosyloxydocosanoate deacetylation

- a 7,8-dihydrofolate + NADPH + H+ -> a tetrahydrofolate + NADP+ in the cytosol. Dihydrofolate reductase, encoded by c0058.
- (7,8-dihydropterin-6-yl)methyl diphosphate + 4-aminobenzoate -> 7,8-dihydropteroate + diphosphate in the cytosol. Dihydropteroate synthase, encoded by c3933.
Subsystem: tetrahydrofolate biosynthesis

- a menaquinol [cytosol] + dimethyl sulfoxide [extracellular] -> a menaquinone [cytosol] + H2O [extracellular] + dimethyl sulfide [extracellular]. Probable anaerobic dimethyl sulfoxide reductase, encoded by (c1979) or (c1981) or (c1033) or (c1032) or (c1031).
Subsystem: NADH to dimethyl sulfoxide electron transfer

- a menaquinol [cytosol] + dimethyl sulfoxide [extracellular] -> a menaquinone [cytosol] + H2O [extracellular] + dimethyl sulfide [extracellular]. Probable anaerobic dimethyl sulfoxide reductase, encoded by (c1979) or (c1981) or (c1033) or (c1032) or (c1031).
- a menaquinone [cytosol] + 2 H+ [cytosol] + H2 [extracellular] <-> a menaquinol [cytosol] + 2 H+ [extracellular]. hydrogen:menaquinone oxidoreductase, encoded by (c1115) or (c3733) or (c3731) or (c3734) or (c3732).
Subsystem: hydrogen to dimethyl sulfoxide electron transfer

- a menaquinol [cytosol] + dimethyl sulfoxide [extracellular] -> a menaquinone [cytosol] + H2O [extracellular] + dimethyl sulfide [extracellular]. Probable anaerobic dimethyl sulfoxide reductase, encoded by (c1979) or (c1981) or (c1033) or (c1032) or (c1031).
- a menaquinone [cytosol] + 2 H+ [cytosol] + formate [extracellular] -> a menaquinol [cytosol] + CO2 [extracellular] + H+ [extracellular]. formate dehydrogenase (menaquinone), encoded by (c5623) or (c4842) or (c1906) or (c5624) or (c4843) or (c1907).
Subsystem: formate to dimethyl sulfoxide electron transfer

- (R)-lactate + NAD+ <-> pyruvate + NADH + H+ in the cytosol. D-lactate dehydrogenase, encoded by (c1827) or (c2664).
- L-glutamate + NAD+ + H2O <-> 2-oxoglutarate + ammonium + NADH + H+ in the cytosol. Putative glutamate dehydrogenase, encoded by c0018.
Subsystem: L-alanine degradation II (to D-lactate)

- (R)-lactate + NAD+ <-> pyruvate + NADH + H+ in the cytosol. D-lactate dehydrogenase, encoded by (c1827) or (c2664).
Subsystem: PWY-8274

- (R)-lactate + NAD+ <-> pyruvate + NADH + H+ in the cytosol. D-lactate dehydrogenase, encoded by (c1827) or (c2664).
Subsystem: PWY-8188

- (R)-lactate + NAD+ <-> pyruvate + NADH + H+ in the cytosol. D-lactate dehydrogenase, encoded by (c1827) or (c2664).
Subsystem: vancomycin resistance I

- all-trans-octaprenyl diphosphate + 1,4-dihydroxy-2-naphthoate + H+ -> demethylmenaquinol-8 + diphosphate + CO2 in the cytosol. 1,4-dihydroxy-2-naphthoate octaprenyltransferase, encoded by c4883.
Subsystem: demethylmenaquinol-8 biosynthesis I

- dTTP + H+ + α-D-glucopyranose 1-phosphate -> dTDP-α-D-glucose + diphosphate in the cytosol. Glucose-1-phosphate thymidylyltransferase, encoded by c4709.
- dTDP-α-D-glucose -> H2O + dTDP-4-dehydro-6-deoxy-α-D-glucopyranose in the cytosol. dTDP-glucose 4,6-dehydratase, encoded by c4708.
Subsystem: dTDP-D-olivose, dTDP-D-oliose and dTDP-D-mycarose biosynthesis

- dTTP + H+ + α-D-glucopyranose 1-phosphate -> dTDP-α-D-glucose + diphosphate in the cytosol. Glucose-1-phosphate thymidylyltransferase, encoded by c4709.
- dTDP-α-D-glucose -> H2O + dTDP-4-dehydro-6-deoxy-α-D-glucopyranose in the cytosol. dTDP-glucose 4,6-dehydratase, encoded by c4708.
Subsystem: dTDP-D-desosamine biosynthesis

- dTTP + H+ + α-D-glucopyranose 1-phosphate -> dTDP-α-D-glucose + diphosphate in the cytosol. Glucose-1-phosphate thymidylyltransferase, encoded by c4709.
- dTDP-α-D-glucose -> H2O + dTDP-4-dehydro-6-deoxy-α-D-glucopyranose in the cytosol. dTDP-glucose 4,6-dehydratase, encoded by c4708.
Subsystem: dTDP-D-forosamine biosynthesis

- dTTP + H+ + α-D-glucopyranose 1-phosphate -> dTDP-α-D-glucose + diphosphate in the cytosol. Glucose-1-phosphate thymidylyltransferase, encoded by c4709.
- dTDP-α-D-glucose -> H2O + dTDP-4-dehydro-6-deoxy-α-D-glucopyranose in the cytosol. dTDP-glucose 4,6-dehydratase, encoded by c4708.
Subsystem: dTDP-beta-L-4-epi-vancosamine biosynthesis

- dTTP + H+ + α-D-glucopyranose 1-phosphate -> dTDP-α-D-glucose + diphosphate in the cytosol. Glucose-1-phosphate thymidylyltransferase, encoded by c4709.
- dTDP-α-D-glucose -> H2O + dTDP-4-dehydro-6-deoxy-α-D-glucopyranose in the cytosol. dTDP-glucose 4,6-dehydratase, encoded by c4708.
Subsystem: dTDP-L-rhamnose biosynthesis

- dTTP + H+ + α-D-glucopyranose 1-phosphate -> dTDP-α-D-glucose + diphosphate in the cytosol. Glucose-1-phosphate thymidylyltransferase, encoded by c4709.
- dTDP-α-D-glucose -> H2O + dTDP-4-dehydro-6-deoxy-α-D-glucopyranose in the cytosol. dTDP-glucose 4,6-dehydratase, encoded by c4708.
Subsystem: dTDP-D-beta-fucofuranose biosynthesis

- dTTP + H+ + α-D-glucopyranose 1-phosphate -> dTDP-α-D-glucose + diphosphate in the cytosol. Glucose-1-phosphate thymidylyltransferase, encoded by c4709.
- dTDP-α-D-glucose -> H2O + dTDP-4-dehydro-6-deoxy-α-D-glucopyranose in the cytosol. dTDP-glucose 4,6-dehydratase, encoded by c4708.
Subsystem: dTDP-4-O-demethyl-beta-L-noviose biosynthesis

- dTTP + H+ + α-D-glucopyranose 1-phosphate -> dTDP-α-D-glucose + diphosphate in the cytosol. Glucose-1-phosphate thymidylyltransferase, encoded by c4709.
- dTDP-α-D-glucose -> H2O + dTDP-4-dehydro-6-deoxy-α-D-glucopyranose in the cytosol. dTDP-glucose 4,6-dehydratase, encoded by c4708.
Subsystem: dTDP-alpha-D-mycaminose biosynthesis

- dTTP + H+ + α-D-glucopyranose 1-phosphate -> dTDP-α-D-glucose + diphosphate in the cytosol. Glucose-1-phosphate thymidylyltransferase, encoded by c4709.
- dTDP-α-D-glucose -> H2O + dTDP-4-dehydro-6-deoxy-α-D-glucopyranose in the cytosol. dTDP-glucose 4,6-dehydratase, encoded by c4708.
Subsystem: dTDP-N-acetylthomosamine biosynthesis

- dTTP + H+ + α-D-glucopyranose 1-phosphate -> dTDP-α-D-glucose + diphosphate in the cytosol. Glucose-1-phosphate thymidylyltransferase, encoded by c4709.
- dTDP-α-D-glucose -> H2O + dTDP-4-dehydro-6-deoxy-α-D-glucopyranose in the cytosol. dTDP-glucose 4,6-dehydratase, encoded by c4708.
Subsystem: dTDP-D-ravidosamine and dTDP-4-acetyl-D-ravidosamine biosynthesis

- dTTP + H+ + α-D-glucopyranose 1-phosphate -> dTDP-α-D-glucose + diphosphate in the cytosol. Glucose-1-phosphate thymidylyltransferase, encoded by c4709.
- dTDP-α-D-glucose -> H2O + dTDP-4-dehydro-6-deoxy-α-D-glucopyranose in the cytosol. dTDP-glucose 4,6-dehydratase, encoded by c4708.
Subsystem: dTDP-6-deoxy-alpha-D-allose biosynthesis

- dTTP + H+ + α-D-glucopyranose 1-phosphate -> dTDP-α-D-glucose + diphosphate in the cytosol. Glucose-1-phosphate thymidylyltransferase, encoded by c4709.
- dTDP-α-D-glucose -> H2O + dTDP-4-dehydro-6-deoxy-α-D-glucopyranose in the cytosol. dTDP-glucose 4,6-dehydratase, encoded by c4708.
Subsystem: dTDP-beta-L-digitoxose biosynthesis

- dTTP + H+ + α-D-glucopyranose 1-phosphate -> dTDP-α-D-glucose + diphosphate in the cytosol. Glucose-1-phosphate thymidylyltransferase, encoded by c4709.
- dTDP-α-D-glucose -> H2O + dTDP-4-dehydro-6-deoxy-α-D-glucopyranose in the cytosol. dTDP-glucose 4,6-dehydratase, encoded by c4708.
Subsystem: dTDP-L-megosamine biosynthesis

- dTTP + H+ + α-D-glucopyranose 1-phosphate -> dTDP-α-D-glucose + diphosphate in the cytosol. Glucose-1-phosphate thymidylyltransferase, encoded by c4709.
- dTDP-α-D-glucose -> H2O + dTDP-4-dehydro-6-deoxy-α-D-glucopyranose in the cytosol. dTDP-glucose 4,6-dehydratase, encoded by c4708.
Subsystem: dTDP-L-daunosamine biosynthesis

- dTTP + H+ + α-D-glucopyranose 1-phosphate -> dTDP-α-D-glucose + diphosphate in the cytosol. Glucose-1-phosphate thymidylyltransferase, encoded by c4709.
- dTDP-α-D-glucose -> H2O + dTDP-4-dehydro-6-deoxy-α-D-glucopyranose in the cytosol. dTDP-glucose 4,6-dehydratase, encoded by c4708.
Subsystem: dTDP-3-acetamido-3,6-dideoxy-alpha-D-glucose biosynthesis

- dTTP + H+ + α-D-glucopyranose 1-phosphate -> dTDP-α-D-glucose + diphosphate in the cytosol. Glucose-1-phosphate thymidylyltransferase, encoded by c4709.
- dTDP-α-D-glucose -> H2O + dTDP-4-dehydro-6-deoxy-α-D-glucopyranose in the cytosol. dTDP-glucose 4,6-dehydratase, encoded by c4708.
Subsystem: dTDP-3-acetamido-alpha-D-fucose biosynthesis

- dTTP + H+ + α-D-glucopyranose 1-phosphate -> dTDP-α-D-glucose + diphosphate in the cytosol. Glucose-1-phosphate thymidylyltransferase, encoded by c4709.
- dTDP-α-D-glucose -> H2O + dTDP-4-dehydro-6-deoxy-α-D-glucopyranose in the cytosol. dTDP-glucose 4,6-dehydratase, encoded by c4708.
Subsystem: dTDP-L-mycarose biosynthesis

- dTTP + H+ + α-D-glucopyranose 1-phosphate -> dTDP-α-D-glucose + diphosphate in the cytosol. Glucose-1-phosphate thymidylyltransferase, encoded by c4709.
- dTDP-α-D-glucose -> H2O + dTDP-4-dehydro-6-deoxy-α-D-glucopyranose in the cytosol. dTDP-glucose 4,6-dehydratase, encoded by c4708.
Subsystem: dTDP-N-acetylviosamine biosynthesis

- dTTP + H+ + α-D-glucopyranose 1-phosphate -> dTDP-α-D-glucose + diphosphate in the cytosol. Glucose-1-phosphate thymidylyltransferase, encoded by c4709.
- dTDP-α-D-glucose -> H2O + dTDP-4-dehydro-6-deoxy-α-D-glucopyranose in the cytosol. dTDP-glucose 4,6-dehydratase, encoded by c4708.
Subsystem: dTDP-L-olivose biosynthesis

- dUTP + H2O -> H+ + dUMP + diphosphate in the cytosol. Deoxyuridine 5'-triphosphate nucleotidohydrolase, encoded by c4464.
Subsystem: pyrimidine deoxyribonucleotides dephosphorylation

- a (2E)-2-enoyl-CoA + H2O -> a 2,3,4-saturated (3S)-3-hydroxyacyl-CoA in the cytosol. Putative crotonase, encoded by c5023.
Subsystem: methyl ketone biosynthesis (engineered)

- a (2E)-2-enoyl-CoA + H2O -> a 2,3,4-saturated (3S)-3-hydroxyacyl-CoA in the cytosol. Putative crotonase, encoded by c5023.
Subsystem: unsaturated, even numbered fatty acid beta-oxidation

- L-serine + ATP + H+ -> (L-seryl)adenylate + diphosphate in the cytosol. Enterobactin synthetase component E, encoded by (c2433) or (c0673) or (c0681).
Subsystem: colibactin biosynthesis

- L-serine + ATP + H+ -> (L-seryl)adenylate + diphosphate in the cytosol. Enterobactin synthetase component E, encoded by (c2433) or (c0673) or (c0681).
Subsystem: shinorine biosynthesis

- long chain polyphosphate + H2O -> long chain polyphosphate + phosphate in the cytosol. Exopolyphosphatase, encoded by c3020.
- ATP + long chain polyphosphate <-> ADP + long chain polyphosphate in the cytosol. Probable inorganic polyphosphate/ATP-NAD kinase, encoded by (c3019) or (c3137).
Subsystem: polyphosphate metabolism

- FMN + NAD(P)H + 2 H+ -> FMNH2 + NAD(P)+ in the cytosol. NAD(P)H-flavin reductase, encoded by (c1080) or (c4791).
Subsystem: 5,6-dimethylbenzimidazole biosynthesis I (aerobic)

- a menaquinone [cytosol] + 2 H+ [cytosol] + formate [extracellular] -> a menaquinol [cytosol] + CO2 [extracellular] + H+ [extracellular]. formate dehydrogenase (menaquinone), encoded by (c5623) or (c4842) or (c1906) or (c5624) or (c4843) or (c1907).
- nitrite + 6 a reduced [NrfB protein] + 8 H+ -> 2 H2O + 6 an oxidized [NrfB protein] + ammonium in the extracellular. Cytochrome c552 precursor, encoded by c5066.
Subsystem: formate to nitrite electron transfer

- a menaquinone [cytosol] + 2 H+ [cytosol] + formate [extracellular] -> a menaquinol [cytosol] + CO2 [extracellular] + H+ [extracellular]. formate dehydrogenase (menaquinone), encoded by (c5623) or (c4842) or (c1906) or (c5624) or (c4843) or (c1907).
Subsystem: formate to trimethylamine N-oxide electron transfer

- a menaquinone [cytosol] + 2 H+ [cytosol] + formate [extracellular] -> a menaquinol [cytosol] + CO2 [extracellular] + H+ [extracellular]. formate dehydrogenase (menaquinone), encoded by (c5623) or (c4842) or (c1906) or (c5624) or (c4843) or (c1907).
- nitrate [cytosol] + 2 H+ [cytosol] + a menaquinol [cytosol] -> nitrite [cytosol] + H2O [cytosol] + a menaquinone [cytosol] + 2 H+ [extracellular]. Respiratory nitrate reductase 2, encoded by (c1898) or (c1686) or (c1687) or (c2745) or (c1899) or (c1897) or (c1685) or (c1900) or (c1688).
Subsystem: nitrate reduction III (dissimilatory)

- an N10-formyltetrahydrofolate + H2O -> a tetrahydrofolate + formate + H+ in the cytosol. Formyltetrahydrofolate deformylase, encoded by c1696.
- formaldehyde + a tetrahydrofolate -> a 5,10-methylenetetrahydrofolate + H2O in the cytosol. formaldehyde thf binding, no gene assigned.
Subsystem: formaldehyde oxidation VII (THF pathway)

- geranyl diphosphate + isopentenyl diphosphate -> (2E,6E)-farnesyl diphosphate + diphosphate in the cytosol. Geranyltranstransferase, encoded by c0532.
Subsystem: stellatic acid biosynthesis

- geranyl diphosphate + isopentenyl diphosphate -> (2E,6E)-farnesyl diphosphate + diphosphate in the cytosol. Geranyltranstransferase, encoded by c0532.
Subsystem: methyl phomopsenoate biosynthesis

- geranyl diphosphate + isopentenyl diphosphate -> (2E,6E)-farnesyl diphosphate + diphosphate in the cytosol. Geranyltranstransferase, encoded by c0532.
- isopentenyl diphosphate <-> prenyl diphosphate in the cytosol. Isopentenyl-diphosphate delta-isomerase, encoded by c3467.
Subsystem: trans, trans-farnesyl diphosphate biosynthesis

- geranyl diphosphate + isopentenyl diphosphate -> (2E,6E)-farnesyl diphosphate + diphosphate in the cytosol. Geranyltranstransferase, encoded by c0532.
- isopentenyl diphosphate <-> prenyl diphosphate in the cytosol. Isopentenyl-diphosphate delta-isomerase, encoded by c3467.
Subsystem: bisabolene biosynthesis (engineered)

- geranyl diphosphate + isopentenyl diphosphate -> (2E,6E)-farnesyl diphosphate + diphosphate in the cytosol. Geranyltranstransferase, encoded by c0532.
- isopentenyl diphosphate <-> prenyl diphosphate in the cytosol. Isopentenyl-diphosphate delta-isomerase, encoded by c3467.
Subsystem: all-trans-farnesol biosynthesis

- α-L-fucopyranose <-> L-fuculose in the cytosol. L-fucose isomerase, encoded by c3371.
- L-fuculose 1-phosphate -> glycerone phosphate + (S)-lactaldehyde in the cytosol. L-fuculose phosphate aldolase, encoded by c3368.
Subsystem: fucose degradation

- L-fuculose 1-phosphate -> glycerone phosphate + (S)-lactaldehyde in the cytosol. L-fuculose phosphate aldolase, encoded by c3368.
- (S)-lactaldehyde + H2O + NAD+ -> (S)-lactate + NADH + 2 H+ in the cytosol. Aldehyde dehydrogenase A, encoded by (c4408) or (c1842).
Subsystem: lactate biosynthesis (archaea)

- 4-aminobutanoate + 2-oxoglutarate <-> succinate semialdehyde + L-glutamate in the cytosol. 4-aminobutyrate aminotransferase, encoded by c3210.
- succinate semialdehyde + H2O + NADP+ -> succinate + NADPH + 2 H+ in the cytosol. Succinate-semialdehyde dehydrogenase (NADP+), encoded by c3209.
Subsystem: nicotine degradation I (pyridine pathway)

- 4-aminobutanoate + 2-oxoglutarate <-> succinate semialdehyde + L-glutamate in the cytosol. 4-aminobutyrate aminotransferase, encoded by c3210.
Subsystem: 4-aminobutanoate degradation I

- 4-aminobutanoate + 2-oxoglutarate <-> succinate semialdehyde + L-glutamate in the cytosol. 4-aminobutyrate aminotransferase, encoded by c3210.
- succinate semialdehyde + H2O + NADP+ -> succinate + NADPH + 2 H+ in the cytosol. Succinate-semialdehyde dehydrogenase (NADP+), encoded by c3209.
Subsystem: 4-aminobutanoate degradation II

- 4-aminobutanoate + 2-oxoglutarate <-> succinate semialdehyde + L-glutamate in the cytosol. 4-aminobutyrate aminotransferase, encoded by c3210.
- succinate semialdehyde + NAD(P)+ + H2O -> NAD(P)H + succinate + 2 H+ in the cytosol. Succinate-semialdehyde dehydrogenase (NADP+), encoded by c3209.
Subsystem: 4-aminobutanoate degradation III

- galactarate -> 5-dehydro-4-deoxy-D-glucarate + H2O in the cytosol. D-galactarate dehydratase, encoded by c3883.
Subsystem: D-galactarate degradation II

- aldehydo-D-galacturonate <-> D-tagaturonate in the cytosol. Uronate isomerase, encoded by c3850.
Subsystem: pectin degradation II

- N1-(5-phospho-β-D-ribosyl)glycinamide + an N10-formyltetrahydrofolate <-> a tetrahydrofolate + N2-formyl-N1-(5-phospho-β-D-ribosyl)glycinamide + H+ in the cytosol. Phosphoribosylglycinamide formyltransferase, encoded by c3018.
Subsystem: tetrahydrofolate salvage from 5,10-methenyltetrahydrofolate

- GDP-α-D-mannose -> GDP-4-dehydro-α-D-rhamnose + H2O in the cytosol. GDP-mannose 4,6-dehydratase, encoded by c2579.
Subsystem: GDP-N-formyl-alpha-D-perosamine biosynthesis

- GDP-α-D-mannose -> GDP-4-dehydro-α-D-rhamnose + H2O in the cytosol. GDP-mannose 4,6-dehydratase, encoded by c2579.
Subsystem: GDP-D-perosamine biosynthesis

- GDP-α-D-mannose -> GDP-4-dehydro-α-D-rhamnose + H2O in the cytosol. GDP-mannose 4,6-dehydratase, encoded by c2579.
Subsystem: PWY-8225

- GDP-α-D-mannose -> GDP-4-dehydro-α-D-rhamnose + H2O in the cytosol. GDP-mannose 4,6-dehydratase, encoded by c2579.
Subsystem: GDP-6-deoxy-D-talose biosynthesis

- GDP-α-D-mannose -> GDP-4-dehydro-α-D-rhamnose + H2O in the cytosol. GDP-mannose 4,6-dehydratase, encoded by c2579.
Subsystem: GDP-D-rhamnose biosynthesis

- GDP-α-D-mannose -> GDP-4-dehydro-α-D-rhamnose + H2O in the cytosol. GDP-mannose 4,6-dehydratase, encoded by c2579.
Subsystem: GDP-mycosamine biosynthesis

- D-glycerate + ATP -> H+ + 2-phospho-D-glycerate + ADP in the cytosol. Glycerate kinase 2, encoded by (c0628) or (c3879).
Subsystem: 2-O-alpha-mannosyl-D-glycerate degradation

- UDP-N-acetyl-α-D-glucosamine + di-trans,octa-cis-undecaprenyl phosphate -> α-D-GlcNAc-PP-Und + UMP in the cytosol. Undecaprenyl-phosphate alpha-N-acetylglucosaminyltransferase, encoded by c4704.
Subsystem: Salmonella enterica serotype O:6,7 O antigen biosynthesis

- UDP-N-acetyl-α-D-glucosamine + di-trans,octa-cis-undecaprenyl phosphate -> α-D-GlcNAc-PP-Und + UMP in the cytosol. Undecaprenyl-phosphate alpha-N-acetylglucosaminyltransferase, encoded by c4704.
Subsystem: Escherichia coli serotype O:183/Shigella boydii serotype O:10 O antigen biosynthesis

- UDP-N-acetyl-α-D-glucosamine + di-trans,octa-cis-undecaprenyl phosphate -> α-D-GlcNAc-PP-Und + UMP in the cytosol. Undecaprenyl-phosphate alpha-N-acetylglucosaminyltransferase, encoded by c4704.
Subsystem: Escherichia coli serotype O:77/Salmonella enterica serotype O:6,14 O antigen biosynthesis

- UDP-N-acetyl-α-D-glucosamine + di-trans,octa-cis-undecaprenyl phosphate -> α-D-GlcNAc-PP-Und + UMP in the cytosol. Undecaprenyl-phosphate alpha-N-acetylglucosaminyltransferase, encoded by c4704.
Subsystem: Escherichia coli serotype O:107 O antigen biosynthesis

- UDP-N-acetyl-α-D-glucosamine + di-trans,octa-cis-undecaprenyl phosphate -> α-D-GlcNAc-PP-Und + UMP in the cytosol. Undecaprenyl-phosphate alpha-N-acetylglucosaminyltransferase, encoded by c4704.
- UDP-N-acetyl-α-D-glucosamine <-> UDP-N-acetyl-α-D-mannosamine in the cytosol. UDP-N-acetylglucosamine 2-epimerase, encoded by c4706.
Subsystem: Salmonella enterica serotype O:54 O antigen biosynthesis

- UDP-N-acetyl-α-D-glucosamine + di-trans,octa-cis-undecaprenyl phosphate -> α-D-GlcNAc-PP-Und + UMP in the cytosol. Undecaprenyl-phosphate alpha-N-acetylglucosaminyltransferase, encoded by c4704.
Subsystem: Escherichia coli serotype O:55/Salmonella enterica serotype O:50 O antigen biosynthesis

- UDP-N-acetyl-α-D-glucosamine + di-trans,octa-cis-undecaprenyl phosphate -> α-D-GlcNAc-PP-Und + UMP in the cytosol. Undecaprenyl-phosphate alpha-N-acetylglucosaminyltransferase, encoded by c4704.
Subsystem: Escherichia coli serotype O:111/Salmonella enterica serotype O:35 O antigen biosynthesis

- UDP-N-acetyl-α-D-glucosamine + di-trans,octa-cis-undecaprenyl phosphate -> α-D-GlcNAc-PP-Und + UMP in the cytosol. Undecaprenyl-phosphate alpha-N-acetylglucosaminyltransferase, encoded by c4704.
Subsystem: Escherichia coli serotype O:117 O antigen biosynthesis

- UDP-N-acetyl-α-D-glucosamine + di-trans,octa-cis-undecaprenyl phosphate -> α-D-GlcNAc-PP-Und + UMP in the cytosol. Undecaprenyl-phosphate alpha-N-acetylglucosaminyltransferase, encoded by c4704.
Subsystem: Escherichia coli serotype O:177 O antigen biosynthesis

- UDP-N-acetyl-α-D-glucosamine + di-trans,octa-cis-undecaprenyl phosphate -> α-D-GlcNAc-PP-Und + UMP in the cytosol. Undecaprenyl-phosphate alpha-N-acetylglucosaminyltransferase, encoded by c4704.
Subsystem: Escherichia coli serotype O:86 O antigen biosynthesis

- UDP-N-acetyl-α-D-glucosamine + di-trans,octa-cis-undecaprenyl phosphate -> α-D-GlcNAc-PP-Und + UMP in the cytosol. Undecaprenyl-phosphate alpha-N-acetylglucosaminyltransferase, encoded by c4704.
Subsystem: Escherichia coli serotype O:127 O antigen biosynthesis

- UDP-N-acetyl-α-D-glucosamine + di-trans,octa-cis-undecaprenyl phosphate -> α-D-GlcNAc-PP-Und + UMP in the cytosol. Undecaprenyl-phosphate alpha-N-acetylglucosaminyltransferase, encoded by c4704.
Subsystem: Salmonella enterica serotype O:18 O antigen biosynthesis

- UDP-N-acetyl-α-D-glucosamine + di-trans,octa-cis-undecaprenyl phosphate -> α-D-GlcNAc-PP-Und + UMP in the cytosol. Undecaprenyl-phosphate alpha-N-acetylglucosaminyltransferase, encoded by c4704.
Subsystem: Escherichia coli serotype O:15 O antigen biosynthesis

- UDP-N-acetyl-α-D-glucosamine + di-trans,octa-cis-undecaprenyl phosphate -> α-D-GlcNAc-PP-Und + UMP in the cytosol. Undecaprenyl-phosphate alpha-N-acetylglucosaminyltransferase, encoded by c4704.
Subsystem: Escherichia coli serotype O:169 O antigen biosynthesis

- UDP-N-acetyl-α-D-glucosamine + di-trans,octa-cis-undecaprenyl phosphate -> α-D-GlcNAc-PP-Und + UMP in the cytosol. Undecaprenyl-phosphate alpha-N-acetylglucosaminyltransferase, encoded by c4704.
Subsystem: Escherichia coli serotype O:149/Shigella boydii serotype O1 O antigen biosynthesis

- UDP-N-acetyl-α-D-glucosamine + di-trans,octa-cis-undecaprenyl phosphate -> α-D-GlcNAc-PP-Und + UMP in the cytosol. Undecaprenyl-phosphate alpha-N-acetylglucosaminyltransferase, encoded by c4704.
Subsystem: Escherichia coli serotype O:9a O antigen biosynthesis

- UDP-N-acetyl-α-D-glucosamine + di-trans,octa-cis-undecaprenyl phosphate -> α-D-GlcNAc-PP-Und + UMP in the cytosol. Undecaprenyl-phosphate alpha-N-acetylglucosaminyltransferase, encoded by c4704.
Subsystem: Escherichia coli serotype O:21/Salmonella enterica serotype O:38 O antigen biosynthesis

- UDP-N-acetyl-α-D-glucosamine + di-trans,octa-cis-undecaprenyl phosphate -> α-D-GlcNAc-PP-Und + UMP in the cytosol. Undecaprenyl-phosphate alpha-N-acetylglucosaminyltransferase, encoded by c4704.
Subsystem: Escherichia coli serotype O:51/Salmonella enterica serotype O:57 O antigen biosynthesis

- UDP-N-acetyl-α-D-glucosamine + di-trans,octa-cis-undecaprenyl phosphate -> α-D-GlcNAc-PP-Und + UMP in the cytosol. Undecaprenyl-phosphate alpha-N-acetylglucosaminyltransferase, encoded by c4704.
Subsystem: Escherichia coli serotype O:8 O antigen biosynthesis

- UDP-N-acetyl-α-D-glucosamine + di-trans,octa-cis-undecaprenyl phosphate -> α-D-GlcNAc-PP-Und + UMP in the cytosol. Undecaprenyl-phosphate alpha-N-acetylglucosaminyltransferase, encoded by c4704.
Subsystem: Escherichia coli serotype O:56 O antigen biosynthesis

- UDP-N-acetyl-α-D-glucosamine + di-trans,octa-cis-undecaprenyl phosphate -> α-D-GlcNAc-PP-Und + UMP in the cytosol. Undecaprenyl-phosphate alpha-N-acetylglucosaminyltransferase, encoded by c4704.
Subsystem: Escherichia coli serotype O:128 O antigen biosynthesis

- UDP-N-acetyl-α-D-glucosamine + di-trans,octa-cis-undecaprenyl phosphate -> α-D-GlcNAc-PP-Und + UMP in the cytosol. Undecaprenyl-phosphate alpha-N-acetylglucosaminyltransferase, encoded by c4704.
Subsystem: Escherichia coli serotype O:152 O antigen biosynthesis

- UDP-N-acetyl-α-D-glucosamine + di-trans,octa-cis-undecaprenyl phosphate -> α-D-GlcNAc-PP-Und + UMP in the cytosol. Undecaprenyl-phosphate alpha-N-acetylglucosaminyltransferase, encoded by c4704.
Subsystem: Escherichia coli serotype O:157/Salmonella enterica serotype O:30 O antigen biosynthesis

- UDP-N-acetyl-α-D-glucosamine + di-trans,octa-cis-undecaprenyl phosphate -> α-D-GlcNAc-PP-Und + UMP in the cytosol. Undecaprenyl-phosphate alpha-N-acetylglucosaminyltransferase, encoded by c4704.
Subsystem: Salmonella enterica serotype O:13 O antigen biosynthesis

- UDP-N-acetyl-α-D-glucosamine + di-trans,octa-cis-undecaprenyl phosphate -> α-D-GlcNAc-PP-Und + UMP in the cytosol. Undecaprenyl-phosphate alpha-N-acetylglucosaminyltransferase, encoded by c4704.
Subsystem: Escherichia coli serotype O:49 O antigen biosynthesis

- UDP-N-acetyl-α-D-glucosamine + di-trans,octa-cis-undecaprenyl phosphate -> α-D-GlcNAc-PP-Und + UMP in the cytosol. Undecaprenyl-phosphate alpha-N-acetylglucosaminyltransferase, encoded by c4704.
Subsystem: Escherichia coli serotype O:50 O antigen biosynthesis